E. coli iJR904 (bioasp/meneco-pp): Histidine metabolism
Organism: an organism or community that the file does not name
6 reactions.
The model file names no subsystems; reactions are grouped by the subsystem or pathway that their identifiers have in BiGG, VMH, KEGG or MetaCyc, so a group may be only a fragment of its pathway.

reaction | equation | compartment | EC | gene rule | PMID
Imidazoleglycerol-phosphate dehydratase | D-erythro-1-(Imidazol-4-yl)glycerol 3-phosphate → 3-(Imidazol-4-yl)-2-oxopropyl phosphate + H2O | cytosol | 4.2.1.19 | - | -
Histidinol-phosphate transaminase | glu-L + 3-(Imidazol-4-yl)-2-oxopropyl phosphate → 2-Oxoglutarate + L-Histidinol phosphate | cytosol | 2.6.1.9 | - | -
Histidinol-phosphatase | H2O + L-Histidinol phosphate → Phosphate + L-Histidinol | cytosol | 3.1.3.15 | - | -
Histidinol dehydrogenase | H2O + L-Histidinol + 2 NAD+ → 3 H+ + his-L + 2 NADH | cytosol | 1.1.1.23 | - | -
1-(5-phosphoribosyl)-5-[(5-phosphoribosylamino)methylideneamino)imidazole-4-carboxamide isomerase | 1-(5-Phosphoribosyl)-5-[(5-phosphoribosylamino)methylideneamino]imidazole-4-carboxamide ⇌ 5-[(5-phospho-1-deoxyribulos-1-ylamino)methylideneamino]-1-(5-phosphoribosyl)imidazole-4-carboxamide | cytosol | 5.3.1.16 | - | -
Phosphoribosylpyrophosphate synthetase | ATP C10H12N5O13P3 + Alpha-D-Ribose 5-phosphate ⇌ H+ + AMP C10H12N5O7P + 5-Phospho-alpha-D-ribose 1-diphosphate | cytosol | 2.7.6.1 | - | -